model_updatedBiggDatabase (BioSystemsUM/bit-analysis): Reactions with no subsystem (part 6 of 6)
Organism: an organism or community that the file does not name
855 reactions and 337 genes.

- lystrna c L-Lysine-tRNA (Lys) + 0.01 pg LLA c Phospatidylglycerol Lactis specific -> trnalys c TRNA(Lys) + 0.01 lyspg LLA c 1 lysyl phosphatidyl glycerol lactis specific in the cytosol. lystrna c+0.01pg LLA c→trnalys c+0.01lyspg LLA c, no gene assigned.
- lys L c L-Lysine + atp c ATP C10H12N5O13P3 + uamag c UDP-N-acetylmuramoyl-L-alanyl-D-glutamate -> pi c Phosphate + adp c ADP C10H12N5O10P2 + 2 h c H+ + uAgl c UDP-N-acetylmuramoyl-L-alanyl-D-glutamyl-L-lysine in the cytosol. atp c+lys L c+uamag c→adp c+2.0h c+pi c+uAgl c, encoded by WP_014621170 or WP_023909743.
- trnapro c TRNA(Pro) + pro L c L-Proline + atp c ATP C10H12N5O13P3 -> amp c AMP C10H12N5O7P + protrna c L-Prolyl-tRNA(Pro) + ppi c Diphosphate in the cytosol. atp c+pro L c+trnapro c→amp c+ppi c+protrna c (EC 6.1.1.15), encoded by WP_023909361.
- adp c ADP C10H12N5O10P2 + ib p c Isobutyryl phosphate -> 2mpa c 2 methylpropanoic acid + atp c ATP C10H12N5O13P3 in the cytosol. adp c+ib p c→atp c+2mpa c, encoded by WP_014622001.
- alaala c D-Alanyl-D-alanine + atp c ATP C10H12N5O13P3 + uGgl c UDP-N-acetylmuramoyl-L-alanyl-gamma-D-glutamyl-L-lysine -> pi c Phosphate + adp c ADP C10H12N5O10P2 + uGgla c UDP-N-acetylmuramoyl-L-alanyl-gamma-D-glutamyl-L-lysyl-D-alanyl-D-alanine in the cytosol. alaala c+atp c+uGgl c→adp c+pi c+uGgla c (EC 6.3.2.10), encoded by WP_014608619.
- 6 ala D c D-Alanine + 0.01 LTA LLA c Lipoteichoic acid n16 Lactis specific + 6 atp c ATP C10H12N5O13P3 -> 6 pi c Phosphate + 6 adp c ADP C10H12N5O10P2 + 0.01 LTAala LLA c Lipoteichoic acid n16 with 038 ala substitutions in the cytosol. 6.0ala D c+6.0atp c+0.01LTA LLA c→6.0adp c+6.0pi c+0.01LTAala LLA c, no gene assigned.
- sufbcd 2fe2s c SufBCD with bound [2Fe-2S] cluster + fadh2 c Flavin adenine dinucleotide reduced + 2 fe2 c Fe2+ mitochondria + 2 sufsesh c SufSE with bound sulfur + atp c ATP C10H12N5O13P3 + h2o c H2O H2O -> pi c Phosphate + adp c ADP C10H12N5O10P2 + sufbcd 2fe2s2 c SufBCD with two bound [2Fe-2S] clusters + 7 h c H+ + 2 sufse c SufSE sulfur acceptor complex + fad c Flavin adenine dinucleotide oxidized in the cytosol. atp c+fadh2 c+2.0fe2 c+h2o c+sufbcd 2fe2s c+2.0sufsesh c→adp c+fad c+7.0h c+pi c+sufbcd 2fe2s2 c+2.0sufse c, no gene assigned.
- glyc3p c Glycerol 3-phosphate + palmACP c Palmitoyl-ACP (n-C16:0ACP) -> 1hdecg3p c 1-hexadecanoyl-sn-glycerol 3-phosphate + ACP c Acyl carrier protein in the cytosol. glyc3p c+palmACP c→1hdecg3p c+ACP c (EC 2.3.1.15), no gene assigned.
- skm c Shikimate + atp c ATP C10H12N5O13P3 -> adp c ADP C10H12N5O10P2 + h c H+ + skm5p c Shikimate 5-phosphate in the cytosol. atp c+skm c→adp c+h c+skm5p c (EC 2.7.1.71), encoded by WP_014621371.
- 0.01 12dgr LLA c 1 2 diacylglycerol lactis specific + udpg c UDPglucose -> h c H+ + udp c UDP C9H11N2O12P2 + 0.01 m12dg LLA c Monoglucosyl 1 2 diacylglycerol in the cytosol. udpg c+0.0112dgr LLA c→h c+udp c+0.01m12dg LLA c, encoded by WP_002946385.
- udpg c UDPglucose + 0.01 m12dg LLA c Monoglucosyl 1 2 diacylglycerol -> h c H+ + 0.01 d12dg LLA c Diglucosyl 1 2 diacylglycerol + udp c UDP C9H11N2O12P2 in the cytosol. udpg c+0.01m12dg LLA c→h c+udp c+0.01d12dg LLA c, encoded by WP_002946385.
- 0.01 d12dg LLA c Diglucosyl 1 2 diacylglycerol + 0.16 pg LLA c Phospatidylglycerol Lactis specific -> 0.16 12dgr LLA c 1 2 diacylglycerol lactis specific + 0.01 LTA LLA c Lipoteichoic acid n16 Lactis specific in the cytosol. 0.01d12dg LLA c+0.16pg LLA c→0.1612dgr LLA c+0.01LTA LLA c, no gene assigned.
- 0.01 12dgr LLA c 1 2 diacylglycerol lactis specific + 2 udpg c UDPglucose -> 2 h c H+ + 0.01 d12dg LLA c Diglucosyl 1 2 diacylglycerol + 2 udp c UDP C9H11N2O12P2 in the cytosol. 2.0udpg c+0.0112dgr LLA c→2.0h c+2.0udp c+0.01d12dg LLA c, no gene assigned.
- pser L c O-Phospho-L-serine + h2o c H2O H2O -> pi c Phosphate + ser L c L-Serine in the cytosol. h2o c+pser L c→pi c+ser L c (EC 3.1.3.3), encoded by WP_011681471.
- indole c Indole + ser L c L-Serine -> trp L c L-Tryptophan + h2o c H2O H2O in the cytosol. indole c+ser L c→h2o c+trp L c (EC 4.2.1.122, 4.2.1.20), encoded by WP_014608624.
- trnaser c TRNA(Ser) + ser L c L-Serine + atp c ATP C10H12N5O13P3 -> amp c AMP C10H12N5O7P + sertrna c L-Seryl-tRNA(Ser) + ppi c Diphosphate in the cytosol. atp c+ser L c+trnaser c→amp c+ppi c+sertrna c (EC 6.1.1.11), encoded by WP_011680748.
- ser L c L-Serine + 3ig3p c C'-(3-Indolyl)-glycerol 3-phosphate -> g3p c Glyceraldehyde 3-phosphate + trp L c L-Tryptophan + h2o c H2O H2O in the cytosol. 3ig3p c+ser L c→g3p c+h2o c+trp L c (EC 4.2.1.20), no gene assigned.
- ser L c L-Serine -> pyr c Pyruvate + nh4 c Ammonium in the cytosol. ser L c→nh4 c+pyr c (EC 4.3.1.15, 4.3.1.19, 4.3.1.17), encoded by WP_002949243.
- accoa c Acetyl-CoA + oaa c Oxaloacetate + h2o c H2O H2O -> h c H+ + cit c Citrate + coa c Coenzyme A in the cytosol. accoa c+h2o c+oaa c→cit c+coa c+h c (EC 2.3.3.3, 2.3.3.1, 2.3.3.16), encoded by WP_014621728.
- cit c Citrate <-> acon C c Cis-Aconitate + h2o c H2O H2O in the cytosol. cit c⇌acon C c+h2o c (EC 4.2.1.3), encoded by WP_014621729.
- acon C c Cis-Aconitate + h2o c H2O H2O <-> icit c Isocitrate in the cytosol. acon C c+h2o c⇌icit c (EC 4.2.1.3), encoded by WP_014621729.
- cit c Citrate <-> icit c Isocitrate in the cytosol. cit c⇌icit c (EC 4.2.1.3), encoded by WP_014621729.
- cit c Citrate -> ac c Acetate + oaa c Oxaloacetate in the cytosol. cit c→ac c+oaa c (EC 4.1.3.6), no gene assigned.
- ptdoh MRSA c Phosphatidic acid + h2o c H2O H2O -> pi c Phosphate + dag MRSA c 1,2-diacyl-sn-glycerol 3-phosphate (MRSA) in the cytosol. h2o c+ptdoh MRSA c→pi c+dag MRSA c, no gene assigned.
- dag MRSA c 1,2-diacyl-sn-glycerol 3-phosphate (MRSA) + atp c ATP C10H12N5O13P3 -> ptdoh MRSA c Phosphatidic acid + adp c ADP C10H12N5O10P2 + h c H+ in the cytosol. atp c+dag MRSA c→adp c+h c+ptdoh MRSA c, encoded by WP_004196827.
- accoa c Acetyl-CoA + atp c ATP C10H12N5O13P3 + hco3 c Bicarbonate -> pi c Phosphate + adp c ADP C10H12N5O10P2 + h c H+ + malcoa c Malonyl CoA C24H33N7O19P3S in the cytosol. accoa c+atp c+hco3 c→adp c+h c+malcoa c+pi c (EC 6.4.1.2), no gene assigned.
- accoa c Acetyl-CoA + thdp c 2,3,4,5-Tetrahydrodipicolinate + h2o c H2O H2O -> nal2a6o c N-Acetyl-L-2-amino-6-oxopimelate + coa c Coenzyme A in the cytosol. accoa c+h2o c+thdp c→coa c+nal2a6o c (EC 2.3.1.89), encoded by WP_002951996.
- mev R c R Mevalonate C6H11O4 + gtp c GTP C10H12N5O14P3 -> gdp c GDP C10H12N5O11P2 + h c H+ + 5pmev c R 5 Phosphomevalonate C6H10O7P in the cytosol. gtp c+mev R c→gdp c+h c+5pmev c (EC 2.7.1.36), encoded by WP_014608097.
- mev R c R Mevalonate C6H11O4 + atp c ATP C10H12N5O13P3 -> adp c ADP C10H12N5O10P2 + h c H+ + 5pmev c R 5 Phosphomevalonate C6H10O7P in the cytosol. atp c+mev R c→adp c+h c+5pmev c (EC 2.7.1.36), encoded by WP_014608097.
- nadph c Nicotinamide adenine dinucleotide phosphate - reduced + fol c Folate -> nadp c Nicotinamide adenine dinucleotide phosphate + dhf c 7,8-Dihydrofolate in the cytosol. nadph c+fol c→dhf c+nadp c (EC 1.5.1.3), encoded by WP_014621336.
- gdp c GDP C10H12N5O11P2 + trdrd c Reduced thioredoxin -> trdox c Oxidized thioredoxin + dgdp c DGDP C10H12N5O10P2 + h2o c H2O H2O in the cytosol. gdp c+trdrd c→dgdp c+h2o c+trdox c (EC 1.17.4.1), no gene assigned.
- atp c ATP C10H12N5O13P3 + trdrd c Reduced thioredoxin -> datp c DATP C10H12N5O12P3 + trdox c Oxidized thioredoxin + h2o c H2O H2O in the cytosol. atp c+trdrd c→datp c+h2o c+trdox c (EC 1.17.4.2), encoded by WP_014622053 or WP_011680658.
- trdrd c Reduced thioredoxin + metsox S L c L-Methionine Sulfoxide -> met L c L-Methionine + trdox c Oxidized thioredoxin + h2o c H2O H2O in the cytosol. metsox S L c+trdrd c→h2o c+met L c+trdox c (EC 1.8.4.13, 1.8.4.14), encoded by WP_041829085.
- adp c ADP C10H12N5O10P2 + trdrd c Reduced thioredoxin -> trdox c Oxidized thioredoxin + dadp c DADP C10H12N5O9P2 + h2o c H2O H2O in the cytosol. adp c+trdrd c→dadp c+h2o c+trdox c (EC 1.17.4.1), no gene assigned.
- gtp c GTP C10H12N5O14P3 + trdrd c Reduced thioredoxin -> dgtp c DGTP C10H12N5O13P3 + trdox c Oxidized thioredoxin + h2o c H2O H2O in the cytosol. gtp c+trdrd c→dgtp c+h2o c+trdox c (EC 1.17.4.2), encoded by WP_014622053 or WP_011680658.
- prpp c 5-Phospho-alpha-D-ribose 1-diphosphate + atp c ATP C10H12N5O13P3 -> ppi c Diphosphate + prbatp c 1-(5-Phosphoribosyl)-ATP in the cytosol. atp c+prpp c→ppi c+prbatp c (EC 2.4.2.17), encoded by WP_014621713.
- cytd c Cytidine + atp c ATP C10H12N5O13P3 -> adp c ADP C10H12N5O10P2 + h c H+ + cmp c CMP C9H12N3O8P in the cytosol. atp c+cytd c→adp c+cmp c+h c (EC 2.7.1.48, 2.7.1.213), encoded by WP_002946476.
- cytd c Cytidine + gtp c GTP C10H12N5O14P3 -> gdp c GDP C10H12N5O11P2 + h c H+ + cmp c CMP C9H12N3O8P in the cytosol. cytd c+gtp c→cmp c+gdp c+h c (EC 2.7.1.48, 2.7.1.213), encoded by WP_002946476.
- s7p c Sedoheptulose 7-phosphate + atp c ATP C10H12N5O13P3 -> adp c ADP C10H12N5O10P2 + s17bp c Sedoheptulose 1,7-bisphosphate in the cytosol. atp c+s7p c→adp c+s17bp c, encoded by WP_011681243.
- adp c ADP C10H12N5O10P2 + iv p c Isovaleryl phosphate -> 3mba c 3 methylbutanoic acid + atp c ATP C10H12N5O13P3 in the cytosol. adp c+iv p c→atp c+3mba c, encoded by WP_014622001.
- imp c IMP C10H11N4O8P + h2o c H2O H2O -> pi c Phosphate + ins c Inosine in the cytosol. h2o c+imp c→ins c+pi c (EC 3.1.3.99, 3.1.3.5), encoded by WP_082321149.
- rhcys c S-Ribosyl-L-homocysteine + h2o c H2O H2O -> hcys L c L-Homocysteine + rib D c D-Ribose in the cytosol. h2o c+rhcys c→hcys L c+rib D c (EC 4.4.1.21), no gene assigned.
- rhcys c S-Ribosyl-L-homocysteine -> hcys L c L-Homocysteine + dhptd c 4,5-dihydroxy-2,3-pentanedione in the cytosol. rhcys c→dhptd c+hcys L c (EC 4.4.1.21), encoded by WP_002885585.
- glyc3p c Glycerol 3-phosphate + tdcoa c Tetradecanoyl-CoA (n-C14:0CoA) -> 1tdecg3p c 1-tetradecanoyl-sn-glycerol 3-phosphate + coa c Coenzyme A in the cytosol. glyc3p c+tdcoa c→1tdecg3p c+coa c, no gene assigned.
- pap c Adenosine 3',5'-bisphosphate + h2o c H2O H2O -> amp c AMP C10H12N5O7P + pi c Phosphate + h c H+ in the cytosol. h2o c+pap c→amp c+h c+pi c, no gene assigned.
- cellb e Cellobiose + h2o e H2O H2O -> 2 glc D e D-Glucose in the extracellular space. h2o e+cellb e→2.0glc D e (EC 3.2.1.74, 3.2.1.21), encoded by WP_167316235.
- 6pgg c 6-Phospho-beta-D-glucosyl-(1,4)-D-glucose + h2o c H2O H2O -> glc D c D-Glucose + g6p c D-Glucose 6-phosphate in the cytosol. h2o c+6pgg c→g6p c+glc D c, encoded by WP_167316235.
- stfrnB e Staphyloferrin B + fe2 e Fe2+ mitochondria <-> istfrnB e Iron bound extracellular staphyloferrin B in the extracellular space. fe2 e+stfrnB e⇌istfrnB e, no gene assigned.
- tre c Trehalose + h2o c H2O H2O -> 2 glc D c D-Glucose in the cytosol. h2o c+tre c→2.0glc D c (EC 3.2.1.28), no gene assigned.
- 3hocACP c R-3-Hydroxyoctanoyl-acyl-carrier protein -> toct2eACP c Trans-Oct-2-enoyl-[acyl-carrier protein] + h2o c H2O H2O in the cytosol. 3hocACP c→h2o c+toct2eACP c, encoded by WP_002885470.
- h2o c H2O H2O + acgam6p c N-Acetyl-D-glucosamine 6-phosphate -> ac c Acetate + gam6p c D-Glucosamine 6-phosphate in the cytosol. acgam6p c+h2o c→ac c+gam6p c (EC 3.5.1.25), encoded by WP_014608066.
- 5fthf c 5-Formyltetrahydrofolate + atp c ATP C10H12N5O13P3 -> pi c Phosphate + adp c ADP C10H12N5O10P2 + methf c 5,10-Methenyltetrahydrofolate in the cytosol. 5fthf c+atp c→adp c+methf c+pi c (EC 6.3.3.2), encoded by WP_014621995.
- fmet c N Formyl L methionine C6H10NO3S + h2o c H2O H2O -> for c Formate + met L c L-Methionine in the cytosol. h2o c+fmet c→for c+met L c (EC 3.5.1.31), encoded by WP_011225356.
- arbt6p c Arbutin 6-phosphate + h2o c H2O H2O -> hqn c Hydroquinone + g6p c D-Glucose 6-phosphate in the cytosol. arbt6p c+h2o c→g6p c+hqn c (EC 3.2.1.86), encoded by WP_167316235.
- N1aspmd c N1-Acetylspermidine + h2o c H2O H2O + o2 c O2 O2 -> h2o2 c Hydrogen peroxide + aprut c N Acetylputrescine C6H15N2O + aproa c 3 Aminopropanal C3H8NO in the cytosol. N1aspmd c+h2o c+o2 c→h2o2 c+aproa c+aprut c, no gene assigned.
- aprut c N Acetylputrescine C6H15N2O + h2o c H2O H2O + o2 c O2 O2 -> h2o2 c Hydrogen peroxide + n4abutn c N4 Acetylaminobutanal C6H11NO2 + nh4 c Ammonium in the cytosol. h2o c+o2 c+aprut c→h2o2 c+nh4 c+n4abutn c (EC 1.4.3.4), no gene assigned.
- atp c ATP C10H12N5O13P3 + h2o c H2O H2O -> pi c Phosphate + adp c ADP C10H12N5O10P2 + h c H+ in the cytosol. atp c+h2o c→adp c+h c+pi c (EC 3.6.3.50, 3.6.3.51, 3.6.3.53, 3.6.3.54, 3.6.3.52, 3.6.1.15, 3.6.3.9, 3.6.3.8, 3.6.3.6, 3.6.3.7, 3.6.3.1, 3.6.3.5, 3.6.3.3, 3.6.3.4, 3.6.3.2, 3.6.3.10, 3.6.3.11, 3.6.3.12, 3.6.3.14, 3.6.3.15, 3.6.3.16, 3.6.3.17, 3.6.3.18, 3.6.3.19, 3.6.4.8, 3.6.4.7, 3.6.4.6, 3.6.4.5, 3.6.4.9, 3.6.3.20, 3.6.4.4, 3.6.3.21, 3.6.4.3, 3.6.3.22, 3.6.4.2, 3.6.4.1, 3.6.3.23, 3.6.3.24, 3.6.3.25, 3.6.3.26, 3.6.3.27, 3.6.3.28, 3.6.3.29, 3.6.3.31, 3.6.3.30, 3.6.3.32, 3.6.3.34, 3.6.3.33, 3.6.3.35, 3.6.3.36, 3.6.3.37, 3.6.3.38, 3.6.3.39, 3.6.1.8, 3.6.1.3, 3.6.3.40, 3.6.3.41, 3.6.4.10, 3.6.3.42, 3.6.3.43, 3.6.4.11, 3.6.1.5, 3.6.3.44, 3.6.4.12, 3.6.4.13, 3.6.3.46, 3.6.3.47, 3.6.3.48, 3.6.3.49), no gene assigned.
- gdp c GDP C10H12N5O11P2 + atp c ATP C10H12N5O13P3 <-> adp c ADP C10H12N5O10P2 + gtp c GTP C10H12N5O14P3 in the cytosol. atp c+gdp c⇌adp c+gtp c (EC 2.7.4.6), encoded by WP_002947909 or WP_014621699.
- lysglugly c Lysine-glutamine-glycine tripeptide + h2o c H2O H2O -> gly c Glycine + glu L c L-Glutamate + lys L c L-Lysine in the cytosol. h2o c+lysglugly c→glu L c+gly c+lys L c, encoded by WP_014621953.
- 5aprbu c 5-Amino-6-(5'-phosphoribitylamino)uracil + h2o c H2O H2O -> pi c Phosphate + 4r5au c 4-(1-D-Ribitylamino)-5-aminouracil in the cytosol. 5aprbu c+h2o c→4r5au c+pi c (EC 3.1.3.104), no gene assigned.
- citdapp c Citryl-L2,3-diamino-propionic acid -> co2 c CO2 CO2 + citdae c Citrl-diaminoethane in the cytosol. citdapp c→co2 c+citdae c, encoded by WP_014621132 or WP_014621304.
- gal bD c Beta D-Galactose -> gal c D-Galactose in the cytosol. gal bD c→gal c (EC 5.1.3.3), encoded by WP_011226269.
- gal c D-Galactose + atp c ATP C10H12N5O13P3 -> adp c ADP C10H12N5O10P2 + h c H+ + gal1p c Alpha-D-Galactose 1-phosphate in the cytosol. atp c+gal c→adp c+gal1p c+h c (EC 2.7.1.6), encoded by WP_014621783 or WP_014608097.
- gal c D-Galactose <-> a gal D c Alpha D galactose in the cytosol. gal c⇌a gal D c, encoded by WP_011226269.
- a gal D c Alpha D galactose + atp c ATP C10H12N5O13P3 -> adp c ADP C10H12N5O10P2 + h c H+ + gal1p c Alpha-D-Galactose 1-phosphate in the cytosol. atp c+a gal D c→adp c+gal1p c+h c, encoded by WP_014621783.
- prfp c 1-(5-Phosphoribosyl)-5-[(5-phosphoribosylamino)methylideneamino]imidazole-4-carboxamide <-> prlp c 5-[(5-phospho-1-deoxyribulos-1-ylamino)methylideneamino]-1-(5-phosphoribosyl)imidazole-4-carboxamide in the cytosol. prfp c⇌prlp c (EC 5.3.1.16), encoded by WP_041829057 or WP_011681265.
- aact c Aminoacetone + h2o c H2O H2O + o2 c O2 O2 -> mthgxl c Methylglyoxal + h2o2 c Hydrogen peroxide + nh4 c Ammonium in the cytosol. aact c+h2o c+o2 c→h2o2 c+mthgxl c+nh4 c (EC 1.4.3.4, 1.4.3.6, 1.4.3.21), no gene assigned.
- suc6p c Sucrose 6-phosphate + h2o c H2O H2O -> fru c D-Fructose + g6p c D-Glucose 6-phosphate in the cytosol. h2o c+suc6p c→fru c+g6p c (EC 3.2.1.26), encoded by WP_011681618.
- atp c ATP C10H12N5O13P3 -> ppi c Diphosphate + camp c CAMP C10H11N5O6P in the cytosol. atp c→camp c+ppi c (EC 4.6.1.1), encoded by WP_002951444.
- ahdt c 2-Amino-4-hydroxy-6-(erythro-1,2,3-trihydroxypropyl)dihydropteridine triphosphate + h2o c H2O H2O -> h c H+ + ppi c Diphosphate + dhpmp c Dihydroneopterin monophosphate in the cytosol. ahdt c+h2o c→dhpmp c+h c+ppi c (EC 3.6.1.67), encoded by WP_014621472 or WP_014621884.
- h2o c H2O H2O + dhpmp c Dihydroneopterin monophosphate -> pi c Phosphate + dhnpt c Dihydroneopterin in the cytosol. dhpmp c+h2o c→dhnpt c+pi c, encoded by WP_014621472 or WP_014621884.
- dhnpt c Dihydroneopterin -> gcald c Glycolaldehyde + 6hmhpt c 6-hydroxymethyl dihydropterin in the cytosol. dhnpt c→6hmhpt c+gcald c (EC 4.1.2.25), encoded by WP_002953384.
- 6hmhpt c 6-hydroxymethyl dihydropterin + atp c ATP C10H12N5O13P3 -> 6hmhptpp c 6-hydroxymethyl-dihydropterin pyrophosphate + amp c AMP C10H12N5O7P in the cytosol. 6hmhpt c+atp c→6hmhptpp c+amp c, encoded by WP_011681480.
- dhnpt c Dihydroneopterin -> 2ahhmp c 2 Amino 4 hydroxy 6 hydroxymethyl 7 8 dihydropteridine C7H9N5O2 + h c H+ + gcald c Glycolaldehyde in the cytosol. dhnpt c→gcald c+h c+2ahhmp c, no gene assigned.
- amp c AMP C10H12N5O7P + h2o c H2O H2O -> pi c Phosphate + adn c Adenosine in the cytosol. amp c+h2o c→adn c+pi c (EC 3.1.3.5), encoded by WP_082321149.
- pdip d d c Phospho-di-myo-inositol 1,1' phosphate + h2o c H2O H2O -> pi c Phosphate + dip d d c Di-myo-inositol 1,1' phosphate in the cytosol. h2o c+pdip d d c→pi c+dip d d c, encoded by WP_011681130.
- arab L c L-Arabinose <-> rbl L c L-Ribulose in the cytosol. arab L c⇌rbl L c (EC 5.3.1.5, 5.3.1.4), no gene assigned.
- suc6p c Sucrose 6-phosphate + h2o c H2O H2O -> pi c Phosphate + sucr_c_Sucrose C12H22O11 in the cytosol. h2o c+suc6p c→pi c+sucr c (EC 3.1.3.24), no gene assigned.
- sucr_c_Sucrose C12H22O11 + h2o c H2O H2O -> fru c D-Fructose + glc D c D-Glucose in the cytosol. h2o c+sucr c→fru c+glc D c (EC 3.2.1.26, 3.2.1.20, 2.4.1.4, 2.4.1.9, 3.2.1.10, 3.2.1.48, 2.4.1.10), encoded by WP_011681618.
- 4cml c 4-Carboxymuconolactone -> h c H+ + co2 c CO2 CO2 + 5odhf2a c 5-Oxo-4,5-dihydrofuran-2-acetate in the cytosol. 4cml c→co2 c+h c+5odhf2a c (EC 4.1.1.44), encoded by WP_100262602.
- dcyt c Deoxycytidine + atp c ATP C10H12N5O13P3 -> adp c ADP C10H12N5O10P2 + dcmp c DCMP C9H12N3O7P + h c H+ in the cytosol. atp c+dcyt c→adp c+dcmp c+h c (EC 2.7.1.74, 2.7.1.145, 2.7.1.213), encoded by WP_002946476.
- dcmp c DCMP C9H12N3O7P + h2o c H2O H2O -> dump c DUMP C9H11N2O8P + nh3 c Ammonia in the cytosol. dcmp c+h2o c→dump c+nh3 c, encoded by WP_002951893.
- 5fothf c 5 Formyltetrahydrofolate + atp c ATP C10H12N5O13P3 -> pi c Phosphate + adp c ADP C10H12N5O10P2 + methf c 5,10-Methenyltetrahydrofolate in the cytosol. atp c+5fothf c→adp c+methf c+pi c, encoded by WP_014621995.
- glcr c D-Glucarate -> 5dh4dglc c 5-Dehydro-4-deoxy-D-glucarate + h2o c H2O H2O in the cytosol. glcr c→5dh4dglc c+h2o c (EC 4.2.1.40), no gene assigned.
- 5dh4dglc c 5-Dehydro-4-deoxy-D-glucarate -> 2h3oppan c 2-Hydroxy-3-oxopropanoate + pyr c Pyruvate in the cytosol. 5dh4dglc c→2h3oppan c+pyr c (EC 4.1.2.20), no gene assigned.
- man1p c D-Mannose 1-phosphate <-> man6p c D-Mannose 6-phosphate in the cytosol. man1p c⇌man6p c (EC 5.4.2.8), encoded by WP_011681046.
- LTA ala w Alanylated type 1 lipoteichoic acid; 1,2-diacyl-3-O-[6-O-(2-O-N-acetyl-alpha-D-glucosamine-sn-glycerol phospho)n-(2-O-D-alanyl-sn-glycerol phospho)m(sn-glycerol phospho)-(beta-D-glucopyranosyl-(1->6)-O-beta-D-glucopyranosyl)]-sn-glycerol type I LTA + LTAglcnac w 1,2-diacyl-3-O-[6-O-(2-O-N-acetyl-alpha-D-glucosamine-sn-glycerol phospho)n-(sn-glycerol phospho)-(beta-D-glucopyranosyl-(1->6)-O-beta-D-glucopyranosyl)]-sn-glycerol + LTA w Lipoteichoic acid; 1,2-diacyl-3-O-[6-O-(sn-glycerol phospho)n-(sn-glycerol phospho)-(beta-D-glucopyranosyl-(1->6)-O-beta-D-glucopyranosyl)]-sn-glycerol -> LTA MRSA w Lipoteichoic acid in the wildtype staph aureus. LTA ala w+LTA w+LTAglcnac w→LTA MRSA w, no gene assigned.
- glc aD c Alpha D-glucose <-> glc bD c D-Glucose in the cytosol. glc aD c⇌glc bD c (EC 5.1.3.3), encoded by WP_011226269.
- h2o c H2O H2O + mi1p D c 1D-myo-Inositol 1-phosphate -> pi c Phosphate + inost c Myo-Inositol in the cytosol. h2o c+mi1p D c→inost c+pi c (EC 3.1.3.25), encoded by WP_011681130.
- 2pg c D-Glycerate 2-phosphate <-> pep c Phosphoenolpyruvate + h2o c H2O H2O in the cytosol. 2pg c⇌h2o c+pep c (EC 4.2.1.11), encoded by WP_011680939.
- co2 c CO2 CO2 + pep c Phosphoenolpyruvate + h2o c H2O H2O -> pi c Phosphate + h c H+ + oaa c Oxaloacetate in the cytosol. co2 c+h2o c+pep c→h c+oaa c+pi c (EC 4.1.1.31), encoded by WP_011681258 or WP_002949780.
- pep c Phosphoenolpyruvate + dha c Dihydroxyacetone -> pyr c Pyruvate + dhap c Dihydroxyacetone phosphate in the cytosol. dha c+pep c→dhap c+pyr c (EC 2.7.1.121), no gene assigned.
- mi3p D c 1D-myo-Inositol 3-phosphate + h2o c H2O H2O -> pi c Phosphate + h c H+ + inost c Myo-Inositol in the cytosol. h2o c+mi3p D c→h c+inost c+pi c, encoded by WP_011681130.
- f1p c D-Fructose 1-phosphate + atp c ATP C10H12N5O13P3 -> adp c ADP C10H12N5O10P2 + h c H+ + fdp c D-Fructose 1,6-bisphosphate in the cytosol. atp c+f1p c→adp c+fdp c+h c (EC 2.7.1.56), encoded by WP_014608013.
- sl26da c N-Succinyl-LL-2,6-diaminoheptanedioate + h2o c H2O H2O -> 26dap LL c LL-2,6-Diaminoheptanedioate + succ c Succinate in the cytosol. h2o c+sl26da c→26dap LL c+succ c (EC 3.5.1.18), encoded by WP_014621650.
- xyl D c D-Xylose <-> xylu D c D-Xylulose in the cytosol. xyl D c⇌xylu D c (EC 5.3.1.5), no gene assigned.
- mana c D-Mannonate -> 2ddglcn c 2-Dehydro-3-deoxy-D-gluconate + h2o c H2O H2O in the cytosol. mana c→2ddglcn c+h2o c (EC 4.2.1.8), no gene assigned.
- 2ddglcn c 2-Dehydro-3-deoxy-D-gluconate + atp c ATP C10H12N5O13P3 -> adp c ADP C10H12N5O10P2 + h c H+ + 2ddg6p c 2-Dehydro-3-deoxy-D-gluconate 6-phosphate in the cytosol. 2ddglcn c+atp c→2ddg6p c+adp c+h c (EC 2.7.1.178, 2.7.1.45), no gene assigned.
- 2ddg6p c 2-Dehydro-3-deoxy-D-gluconate 6-phosphate -> g3p c Glyceraldehyde 3-phosphate + pyr c Pyruvate in the cytosol. 2ddg6p c→g3p c+pyr c (EC 4.1.2.55, 4.1.2.14), no gene assigned.
- 23dhmb c (R)-2,3-Dihydroxy-3-methylbutanoate -> 3mob c 3-Methyl-2-oxobutanoate + h2o c H2O H2O in the cytosol. 23dhmb c→3mob c+h2o c (EC 4.2.1.9), encoded by WP_011226435.
- gcvHL ADPr c N-Lipoyl ADP-ribose gcvh-L protein + h2o c H2O H2O -> h c H+ + adprib c ADPribose C15H21N5O14P2 + gcvHL nhLA c N-Lipoyl gcvh-L protein in the cytosol. h2o c+gcvHL ADPr c→adprib c+h c+gcvHL nhLA c, encoded by WP_014608714.
- pydam c Pyridoxamine + atp c ATP C10H12N5O13P3 -> adp c ADP C10H12N5O10P2 + pyam5p c Pyridoxamine 5'-phosphate in the cytosol. atp c+pydam c→adp c+pyam5p c, encoded by WP_014621077.
- pyam5p c Pyridoxamine 5'-phosphate + h2o c H2O H2O + o2 c O2 O2 -> h2o2 c Hydrogen peroxide + pydx5p c Pyridoxal 5'-phosphate + nh4 c Ammonium in the cytosol. h2o c+o2 c+pyam5p c→h2o2 c+nh4 c+pydx5p c (EC 1.4.3.5), no gene assigned.
- amp c AMP C10H12N5O7P + gtp c GTP C10H12N5O14P3 <-> adp c ADP C10H12N5O10P2 + gdp c GDP C10H12N5O11P2 in the cytosol. amp c+gtp c⇌adp c+gdp c (EC 2.7.4.4, 2.7.4.10), encoded by WP_002952136 or WP_014608537.
- hom L c L-Homoserine + atp c ATP C10H12N5O13P3 -> adp c ADP C10H12N5O10P2 + h c H+ + phom c O-Phospho-L-homoserine in the cytosol. atp c+hom L c→adp c+h c+phom c (EC 2.7.1.39), encoded by WP_011680830.
- phom c O-Phospho-L-homoserine + h2o c H2O H2O -> pi c Phosphate + thr L c L-Threonine in the cytosol. h2o c+phom c→pi c+thr L c (EC 4.2.3.1), encoded by WP_014622015.
- udcp c Undecaprenol + atp c ATP C10H12N5O13P3 -> adp c ADP C10H12N5O10P2 + h c H+ + udcpp c Undecaprenyl phosphate in the cytosol. atp c+udcp c→adp c+h c+udcpp c, encoded by WP_011227008 or WP_014621086.
- salcn6p c Salicin 6-phosphate + h2o c H2O H2O -> 2hxmp c 2 Hydroxymethyl phenol C7H8O2 + g6p c D-Glucose 6-phosphate in the cytosol. h2o c+salcn6p c→g6p c+2hxmp c (EC 3.2.1.86), encoded by WP_167316235.
- raffin c Raffinose C18H32O16 + h2o c H2O H2O -> fru c D-Fructose + melib c Melibiose C12H22O11 in the cytosol. h2o c+raffin c→fru c+melib c (EC 3.2.1.26), encoded by WP_011681618.
- melib c Melibiose C12H22O11 + h2o c H2O H2O -> gal c D-Galactose + glc D c D-Glucose in the cytosol. h2o c+melib c→gal c+glc D c (EC 3.2.1.22), no gene assigned.
- ametam c S-Adenosylmethioninamine + spmd c Spermidine -> h c H+ + sprm c Spermine C10H30N4 + 5mta c 5-Methylthioadenosine in the cytosol. ametam c+spmd c→5mta c+h c+sprm c (EC 2.5.1.22, 2.5.1.16), no gene assigned.
- h2o c H2O H2O + 5mta c 5-Methylthioadenosine -> ade c Adenine + 5mtr c 5-Methylthio-D-ribose in the cytosol. 5mta c+h2o c→5mtr c+ade c (EC 3.2.2.16, 3.2.2.9), encoded by WP_014621328.
- 5mtr c 5-Methylthio-D-ribose + atp c ATP C10H12N5O13P3 -> adp c ADP C10H12N5O10P2 + h c H+ + 5mdr1p c 5-Methylthio-5-deoxy-D-ribose 1-phosphate in the cytosol. 5mtr c+atp c→adp c+h c+5mdr1p c (EC 2.7.1.100), no gene assigned.
- h2o c H2O H2O + glyglygln c Glycine-glycine-glutamine tripeptide -> 2 gly c Glycine + gln L c L-Glutamine in the cytosol. h2o c+glyglygln c→gln L c+2.0gly c, encoded by WP_014621953.
- stfrnA e Staphyloferrin A + fe2 e Fe2+ mitochondria <-> istfrnA e Iron bound extracellular staphyloferrin A in the extracellular space. fe2 e+stfrnA e⇌istfrnA e, no gene assigned.
- ahdt c 2-Amino-4-hydroxy-6-(erythro-1,2,3-trihydroxypropyl)dihydropteridine triphosphate -> pppi c Inorganic triphosphate + 6pthp c 6-Pyruvoyl-5,6,7,8-tetrahydropterin in the cytosol. ahdt c→pppi c+6pthp c (EC 4.2.3.12), encoded by WP_014621463.
- ahdt c 2-Amino-4-hydroxy-6-(erythro-1,2,3-trihydroxypropyl)dihydropteridine triphosphate + h2o c H2O H2O -> acald c Acetaldehyde + h c H+ + cph4 c 6-carboxy-5,6,7,8-tetrahydropterin + pppi c Inorganic triphosphate in the cytosol. ahdt c+h2o c→acald c+cph4 c+h c+pppi c (EC 4.1.2.50), encoded by WP_014621463.
- cph4 c 6-carboxy-5,6,7,8-tetrahydropterin + trnagua c -> gua c Guanine + 7am7dgtrna c 7-aminomethyl-7-deazaguanosine34 in tRNA in the cytosol. cph4 c+trnagua c→gua c+7am7dgtrna c, encoded by WP_011681659.
- lcts c Lactose C12H22O11 + h2o c H2O H2O -> gal c D-Galactose + glc D c D-Glucose in the cytosol. h2o c+lcts c→gal c+glc D c (EC 3.2.1.108, 3.2.1.23), encoded by WP_011226267.
- thymd c Thymidine C10H14N2O5 + gtp c GTP C10H12N5O14P3 -> gdp c GDP C10H12N5O11P2 + h c H+ + dtmp c DTMP C10H13N2O8P in the cytosol. gtp c+thymd c→dtmp c+gdp c+h c, encoded by WP_011225787.
- r3hbACP_c_R-3-Hydroxybutanoyl-acyl-carrier protein <-> but2eACP c But-2-enoyl-[acyl-carrier protein] + h2o c H2O H2O in the cytosol. r3hbACP c⇌but2eACP c+h2o c, encoded by WP_002885470.
- cgly c Cys Gly C5H10N2O3S + h2o c H2O H2O -> gly c Glycine + cys L c L-Cysteine in the cytosol. cgly c+h2o c→cys L c+gly c (EC 3.4.13.18, 3.4.11.2, 3.4.11.1, 3.4.11.23), encoded by WP_014621953.
- man c D-Mannose + atp c ATP C10H12N5O13P3 -> adp c ADP C10H12N5O10P2 + h c H+ + man6p c D-Mannose 6-phosphate in the cytosol. atp c+man c→adp c+h c+man6p c (EC 2.7.1.1, 2.7.1.7), no gene assigned.
- arbt6p c Arbutin 6-phosphate + h2o c H2O H2O -> hqn c Hydroquinone + g6p B c Beta D glucose 6 phosphate C6H11O9P in the cytosol. arbt6p c+h2o c→hqn c+g6p B c, encoded by WP_167316235.
- dhor S c (S)-Dihydroorotate + o2 c O2 O2 -> h2o2 c Hydrogen peroxide + orot c Orotate C5H3N2O4 in the cytosol. dhor S c+o2 c→h2o2 c+orot c (EC 1.3.99.11), encoded by WP_014608411 or WP_014621544.
- fpram c 2-(Formamido)-N1-(5-phospho-D-ribosyl)acetamidine + atp c ATP C10H12N5O13P3 -> pi c Phosphate + adp c ADP C10H12N5O10P2 + 2 h c H+ + air c 5-amino-1-(5-phospho-D-ribosyl)imidazole in the cytosol. atp c+fpram c→adp c+air c+2.0h c+pi c (EC 6.3.3.1), encoded by WP_011680592.
- air c 5-amino-1-(5-phospho-D-ribosyl)imidazole + atp c ATP C10H12N5O13P3 + hco3 c Bicarbonate -> pi c Phosphate + adp c ADP C10H12N5O10P2 + h c H+ + 5aizc c 5-amino-1-(5-phospho-D-ribosyl)imidazole-4-carboxylate in the cytosol. air c+atp c+hco3 c→5aizc c+adp c+h c+pi c, no gene assigned.
- air c 5-amino-1-(5-phospho-D-ribosyl)imidazole + h2o c H2O H2O -> pi c Phosphate + 4ahmmp c 4-Amino-5-hydroxymethyl-2-methylpyrimidine + gcald c Glycolaldehyde + 0.5 o2 c O2 O2 in the cytosol. air c+h2o c→4ahmmp c+gcald c+0.5o2 c+pi c, encoded by WP_002945950.
- air c 5-amino-1-(5-phospho-D-ribosyl)imidazole + atp c ATP C10H12N5O13P3 + hco3 c Bicarbonate -> pi c Phosphate + adp c ADP C10H12N5O10P2 + h c H+ + 5caiz c 5-phosphoribosyl-5-carboxyaminoimidazole in the cytosol. air c+atp c+hco3 c→5caiz c+adp c+h c+pi c (EC 6.3.4.18), encoded by WP_011225271.
- amp c AMP C10H12N5O7P + atp c ATP C10H12N5O13P3 <-> 2 adp c ADP C10H12N5O10P2 in the cytosol. amp c+atp c⇌2.0adp c (EC 2.7.4.3), encoded by WP_002952136.
- 3c2hmp c 3-Carboxy-2-hydroxy-4-methylpentanoate <-> 2ippm c 2-Isopropylmaleate + h2o c H2O H2O in the cytosol. 3c2hmp c⇌2ippm c+h2o c (EC 4.2.1.33), no gene assigned.
- atp c ATP C10H12N5O13P3 + gtp c GTP C10H12N5O14P3 -> amp c AMP C10H12N5O7P + gdptp c Guanosine 3'-diphosphate 5'-triphosphate + h c H+ in the cytosol. atp c+gtp c→amp c+gdptp c+h c (EC 2.7.6.5), encoded by WP_014621082 or WP_011681427.
- catechol c Catechol + o2 c O2 O2 -> h c H+ + 2hmcnsad c 2-Hydroxymuconate semialdehyde in the cytosol. o2 c+catechol c→h c+2hmcnsad c, encoded by WP_041829069.
- 0.42 PG ST w Acetylglucosamine--N-acetylmuramoyl-(tetrapeptide) diphospho-undecaprenol dimer with L-(gly)5-D cross-link strand length 6 + 0.33 WTA40r glcnac w [2-(betaGlcNac)-Rbo-P]n-[2-(alphaGlcNac)-Rbo-P]-Gro-P-Gro-P-ManNAc-GlcNAc-PP-undecaprenol -> WTA40rgPG w Peptidoglycan bound wall teichoic acid (N-acetyl-glucosamine charged) in the wildtype staph aureus. 0.42PG ST w+0.33WTA40r glcnac w→WTA40rgPG w, no gene assigned.
- adphep DD c ADP-D-glycero-D-manno-heptose -> adphep LD c ADP-L-glycero-D-manno-heptose in the cytosol. adphep DD c→adphep LD c (EC 5.1.3.20), encoded by WP_011681394 or WP_014621668 or WP_002947383.
- prohisglu c Proline-histidine-glutamine tripeptide + h2o c H2O H2O -> pro L c L-Proline + glu L c L-Glutamate + his L c L-Histidine in the cytosol. h2o c+prohisglu c→glu L c+his L c+pro L c, encoded by WP_014621953.
- gly pro L c Gly pro L C7H12N2O3 + h2o c H2O H2O -> h c H+ + pro L c L-Proline + gly c Glycine in the cytosol. h2o c+gly pro L c→gly c+h c+pro L c, encoded by WP_014621953.
- 2pglyc c 2-Phosphoglycolate + h2o c H2O H2O -> pi c Phosphate + h c H+ + glyclt c Glycolate C2H3O3 in the cytosol. 2pglyc c+h2o c→glyclt c+h c+pi c, encoded by WP_014621844 or WP_014608272 or WP_011681278.
- salcn6p c Salicin 6-phosphate + h2o c H2O H2O -> 2hymeph c 2-(Hydroxymethyl)phenol + g6p c D-Glucose 6-phosphate in the cytosol. h2o c+salcn6p c→g6p c+2hymeph c (EC 3.2.1.86), encoded by WP_167316235.
- mi4p D c 1D-myo-Inositol 4-phosphate + h2o c H2O H2O -> pi c Phosphate + h c H+ + inost c Myo-Inositol in the cytosol. h2o c+mi4p D c→h c+inost c+pi c, encoded by WP_011681130.
- 3hpaACP c R-3-hydroxypalmitoyl-acyl-carrierprotein- -> h2o c H2O H2O + tpalm2eACP c Trans-Hexadec-2-enoyl-[acyl-carrier protein] in the cytosol. 3hpaACP c→h2o c+tpalm2eACP c, encoded by WP_002885470.
- thymd c Thymidine C10H14N2O5 + atp c ATP C10H12N5O13P3 -> adp c ADP C10H12N5O10P2 + h c H+ + dtmp c DTMP C10H13N2O8P in the cytosol. atp c+thymd c→adp c+dtmp c+h c (EC 2.7.1.145, 2.7.1.21), encoded by WP_011225787.
- pydx c Pyridoxal + atp c ATP C10H12N5O13P3 -> adp c ADP C10H12N5O10P2 + pydx5p c Pyridoxal 5'-phosphate in the cytosol. atp c+pydx c→adp c+pydx5p c, encoded by WP_014621077.
- pnto R c (R)-Pantothenate + atp c ATP C10H12N5O13P3 -> adp c ADP C10H12N5O10P2 + h c H+ + 4ppan c D-4'-Phosphopantothenate in the cytosol. atp c+pnto R c→4ppan c+adp c+h c (EC 2.7.1.33), encoded by WP_002950487.
- malttr c Maltotriose C18H32O16 + h2o c H2O H2O -> glc D c D-Glucose + malt c Maltose C12H22O11 in the cytosol. h2o c+malttr c→glc D c+malt c (EC 3.2.1.20), no gene assigned.
- 23dhmp c (R)-2,3-Dihydroxy-3-methylpentanoate -> 3mop c (S)-3-Methyl-2-oxopentanoate + h2o c H2O H2O in the cytosol. 23dhmp c→3mop c+h2o c (EC 4.2.1.9), encoded by WP_011226435.
- sbzcoa c O-Succinylbenzoyl-CoA -> dhna c 1,4-Dihydroxy-2-naphthoate + coa c Coenzyme A in the cytosol. sbzcoa c→coa c+dhna c (EC 4.1.3.36), encoded by WP_002949770.
- ribflv c Riboflavin C17H20N4O6 + atp c ATP C10H12N5O13P3 -> adp c ADP C10H12N5O10P2 + h c H+ + fmn c FMN C17H19N4O9P in the cytosol. atp c+ribflv c→adp c+fmn c+h c (EC 2.7.1.26), encoded by WP_011681127.
- ahdt c 2-Amino-4-hydroxy-6-(erythro-1,2,3-trihydroxypropyl)dihydropteridine triphosphate + 2 h2o c H2O H2O -> pi c Phosphate + h c H+ + dhnpt c Dihydroneopterin + ppi c Diphosphate in the cytosol. ahdt c+2.0h2o c→dhnpt c+h c+pi c+ppi c, no gene assigned.
- serglugly c Serine-glutamine-glycine tripeptide + h2o c H2O H2O -> gly c Glycine + glu L c L-Glutamate + ser L c L-Serine in the cytosol. h2o c+serglugly c→glu L c+gly c+ser L c, encoded by WP_014621953.
- 3hddecACP c (R)-3-Hydroxydodecanoyl-[acyl-carrier protein] -> tddec2eACP c Trans-Dodec-2-enoyl-[acyl-carrier protein] + h2o c H2O H2O in the cytosol. 3hddecACP c→h2o c+tddec2eACP c (EC 2.3.1.86, 2.3.1.85, 4.2.1.59, 4.2.1.58, 4.2.1.60, 4.2.1.61), encoded by WP_002885470.
- uama c UDP-N-acetylmuramoyl-L-alanine + glu D c D-Glutamate + atp c ATP C10H12N5O13P3 -> pi c Phosphate + adp c ADP C10H12N5O10P2 + h c H+ + uamag c UDP-N-acetylmuramoyl-L-alanyl-D-glutamate in the cytosol. atp c+glu D c+uama c→adp c+h c+pi c+uamag c (EC 6.3.2.9), encoded by WP_011225774.
- atp c ATP C10H12N5O13P3 + hcarb c Holo-carboxylase + hco3 c Bicarbonate -> pi c Phosphate + adp c ADP C10H12N5O10P2 + h c H+ + carP_c_Carboxybiotin-carboxyl-carrier protein in the cytosol. atp c+hco3 c+hcarb c→adp c+h c+pi c+carP c, no gene assigned.
- trnaval c TRNA(Val) + val L c L-Valine + atp c ATP C10H12N5O13P3 -> amp c AMP C10H12N5O7P + valtrna c L-Valyl-tRNA(Val) + ppi c Diphosphate in the cytosol. atp c+trnaval c+val L c→amp c+ppi c+valtrna c (EC 6.1.1.9), encoded by WP_014621236 or WP_014621119 or WP_014621423.
- atp c ATP C10H12N5O13P3 + tag6p D c D-Tagatose 6-phosphate -> adp c ADP C10H12N5O10P2 + h c H+ + tagdp D c D-Tagatose 1,6-biphosphate in the cytosol. atp c+tag6p D c→adp c+h c+tagdp D c (EC 2.7.1.11, 2.7.1.144, 2.7.1.56), encoded by WP_014608013.
- 0.01 pgp LLA c Phosphatidylglycerophosphate lactis specific + h2o c H2O H2O -> pi c Phosphate + 0.01 pg LLA c Phospatidylglycerol Lactis specific in the cytosol. h2o c+0.01pgp LLA c→pi c+0.01pg LLA c, no gene assigned.